Valine, leucine and isoleucine biosynthesis in Yarrowia lipolytica
Subsystem of v4.1.2 (Halion1/dFBA-Y.lipo), a genome-scale metabolic model of Yarrowia lipolytica. It holds 22 reactions and 11 genes.

1. 2-oxo-4-methyl-3-carboxypentanoate decarboxylation (y000030), EC 2.6.1.42
   (2S)-2-isopropyl-3-oxosuccinate + H+ → 4-methyl-2-oxopentanoate + CO2  (mitochondrion)
   Genes: YALI0D01265g
   Note: Reaction included due to orthology and bidirectional BLAST with S. cerevisiae gene, added by getModelFromHomology

2. leucine transaminase (y000700), EC 2.6.1.42
   2-oxoglutarate + L-leucine ⇌ 4-methyl-2-oxopentanoate + L-glutamate  (mitochondrion)
   Genes: YALI0D01265g
   Evidence: PMID 8798704
   Note: Reaction included due to orthology and bidirectional BLAST with S. cerevisiae gene, added by getModelFromHomology

3. isoleucine transaminase (y000664), EC 2.6.1.42
   2-oxoglutarate + L-isoleucine ⇌ (S)-3-methyl-2-oxopentanoate + L-glutamate  (mitochondrion)
   Genes: YALI0D01265g
   Evidence: PMID 8798704
   Note: Reaction included due to orthology and bidirectional BLAST with S. cerevisiae gene, added by getModelFromHomology

4. valine transaminase, mitochondiral (y001088), EC 2.6.1.42
   2-oxoglutarate + L-valine ⇌ 3-methyl-2-oxobutanoate + L-glutamate  (mitochondrion)
   Genes: YALI0D01265g
   Evidence: PMID 9748245
   Note: Reaction included due to orthology and bidirectional BLAST with S. cerevisiae gene, added by getModelFromHomology

5. 2-isopropylmalate synthase (y000025), EC 2.3.3.13
   3-methyl-2-oxobutanoate + acetyl-CoA + H2O → CoA + H+ + 2-isopropylmalate  (mitochondrion)
   Genes: YALI0B07447g
   Evidence: PMID 6090272
   Note: Reaction included due to bidirectional BLAST with S. cerevisiae gene, added by getModelFromHomology

6. 3-isopropylmalate dehydratase (y000060), EC 4.2.1.33
   (2R,3S)-3-isopropylmalate ⇌ 2-isopropylmaleic acid + H2O  (cytoplasm)
   Genes: YALI0B01364g
   Evidence: PMID 3071717
   Note: Reaction included due to orthology and bidirectional BLAST with S. cerevisiae gene, added by getModelFromHomology

7. 2-isopropylmalate hydratase (y000023), EC 4.2.1.33
   2-isopropylmaleic acid + H2O ⇌ 2-isopropylmalate  (cytoplasm)
   Genes: YALI0B01364g
   Evidence: PMID 3071717
   Note: Reaction included due to orthology and bidirectional BLAST with S. cerevisiae gene, added by getModelFromHomology

8. 3-isopropylmalate dehydrogenase (y000061), EC 1.1.1.85
   (2R,3S)-3-isopropylmalate + NAD → (2S)-2-isopropyl-3-oxosuccinate + H+ + NADH  (cytoplasm)
   Genes: YALI0C00407g
   Evidence: PMID 6297759
   Note: Identified by MENECO to produce biomass components

9. 2-oxo-4-methyl-3-carboxypentanoate decarboxylation (y000029), EC 2.6.1.42
   (2S)-2-isopropyl-3-oxosuccinate + H+ → 4-methyl-2-oxopentanoate + CO2  (cytoplasm)
   Genes: YALI0F19910g
   Note: Reaction included due to orthology and bidirectional BLAST with S. cerevisiae gene, added by getModelFromHomology

10. leucine transaminase (y000699), EC 2.6.1.42
   2-oxoglutarate + L-leucine ⇌ 4-methyl-2-oxopentanoate + L-glutamate  (cytoplasm)
   Genes: YALI0F19910g
   Evidence: PMID 9748245
   Note: Reaction included due to orthology and bidirectional BLAST with S. cerevisiae gene, added by getModelFromHomology

11. isoleucine transaminase (y000663), EC 2.6.1.42
   2-oxoglutarate + L-isoleucine ⇌ (S)-3-methyl-2-oxopentanoate + L-glutamate  (cytoplasm)
   Genes: YALI0F19910g
   Evidence: PMID 8798704
   Note: Reaction included due to orthology and bidirectional BLAST with S. cerevisiae gene, added by getModelFromHomology

12. valine transaminase (y001087), EC 2.6.1.42
   2-oxoglutarate + L-valine ⇌ 3-methyl-2-oxobutanoate + L-glutamate  (cytoplasm)
   Genes: YALI0F19910g
   Evidence: PMID 9748245
   Note: Reaction included due to orthology and bidirectional BLAST with S. cerevisiae gene, added by getModelFromHomology

13. 2-isopropylmalate synthase (y000024), EC 2.3.3.13
   3-methyl-2-oxobutanoate + acetyl-CoA + H2O → 2-isopropylmalate + CoA + H+  (cytoplasm)
   Genes: YALI0B07447g
   Evidence: PMID 6090272
   Note: Reaction included due to bidirectional BLAST with S. cerevisiae gene, added by getModelFromHomology

14. acetolactate synthase (y000097), EC 2.2.1.6
   H+ + 2 pyruvate → 2-acetyllactic acid + CO2  (mitochondrion)
   Genes: YALI0C00253g or (YALI0C09636g and YALI0C00253g)
   Evidence: PMID 8972574
   Note: Reaction included due to orthology and bidirectional BLAST with S. cerevisiae gene, added by getModelFromHomology, manual curated grRules

15. acetohydroxy acid isomeroreductase (y000096), EC 1.1.1.86
   2-acetyllactic acid + H+ + NADPH → (R)-2,3-dihydroxy-3-methylbutanoate + NADP(+)  (mitochondrion)
   Genes: YALI0D03135g
   Evidence: PMID 8972574
   Note: Reaction included due to orthology and bidirectional BLAST with S. cerevisiae gene, added by getModelFromHomology

16. dihydroxy-acid dehydratase (2,3-dihydroxy-3-methylbutanoate) (y000352), EC 4.2.1.9
   (R)-2,3-dihydroxy-3-methylbutanoate → 3-methyl-2-oxobutanoate + H2O  (mitochondrion)
   Genes: YALI0C23408g
   Evidence: PMID 14576278
   Note: Reaction included due to orthology and bidirectional BLAST with S. cerevisiae gene, added by getModelFromHomology

17. L-serine deaminase (y000689), EC 4.3.1.17, 4.3.1.19
   L-serine → ammonium + pyruvate  (cytoplasm)
   Genes: YALI0E10307g
   Evidence: PMID 2194168
   Note: Reaction included due to bidirectional BLAST with S. cerevisiae gene, added by getModelFromHomology

18. L-threonine deaminase (y000692), EC 4.3.1.17, 4.3.1.19
   L-threonine → 2-oxobutanoate + ammonium  (cytoplasm)
   Genes: YALI0E10307g
   Evidence: PMID 1628804
   Note: Reaction included due to bidirectional BLAST with S. cerevisiae gene, added by getModelFromHomology

19. L-threonine deaminase (y000693), EC 4.3.1.19
   L-threonine → 2-oxobutanoate + ammonium  (mitochondrion)
   Genes: YALI0D02497g
   Evidence: PMID 3289762
   Note: Reaction included due to orthology and bidirectional BLAST with S. cerevisiae gene, added by getModelFromHomology

20. 2-aceto-2-hydroxybutanoate synthase (y000016), EC 2.2.1.6
   2-oxobutanoate + H+ + pyruvate → (S)-2-acetyl-2-hydroxybutanoate + CO2  (mitochondrion)
   Genes: YALI0C00253g or (YALI0C09636g and YALI0C00253g)
   Evidence: PMID 8972574
   Note: Reaction included due to orthology and bidirectional BLAST with S. cerevisiae gene, added by getModelFromHomology, manual curated grRules

21. ketol-acid reductoisomerase (2-aceto-2-hydroxybutanoate) (y000669), EC 1.1.1.86
   (S)-2-acetyl-2-hydroxybutanoate + H+ + NADPH → (2R,3R)-2,3-dihydroxy-3-methylpentanoate + NADP(+)  (mitochondrion)
   Genes: YALI0D03135g
   Evidence: PMID 3027658
   Note: Reaction included due to orthology and bidirectional BLAST with S. cerevisiae gene, added by getModelFromHomology

22. dihydroxy-acid dehydratase (2,3-dihydroxy-3-methylpentanoate) (y000353), EC 4.2.1.9
   (2R,3R)-2,3-dihydroxy-3-methylpentanoate → (S)-3-methyl-2-oxopentanoate + H2O  (mitochondrion)
   Genes: YALI0C23408g
   Evidence: PMID 14576278
   Note: Reaction included due to orthology and bidirectional BLAST with S. cerevisiae gene, added by getModelFromHomology